AGORA2 Streptococcus pneumoniae SP9 BS68: Fatty acid synthesis
Organism: Streptococcus pneumoniae SP9 BS68
103 reactions and 5 genes.

1. 10-methyl-undecanoyl-ACPmalonyl-[acyl-carrier-protein] C-acyltransferase (decarboxylating), EC 2.3.1.41
   10-methyl-undecanoyl-ACP + proton + Malonyl-[acyl-carrier protein] -> 12-methyl-3-oxo-tridecanoyl-ACP + acyl carrier protein + Carbon dioxide  (cytosol)
   Genes: CGSSP9BS68_RS20300 and (CGSSP9BS68_RS20325 or CGSSP9BS68_RS24775)

2. 12-methyl-3-oxo-tridecanoyl-ACPNADP+ oxidoreductase, EC 1.1.1.100
   12-methyl-3-oxo-tridecanoyl-ACP + proton + Nicotinamide adenine dinucleotide phosphate - reduced <-> 12-methyl-3-hydroxy-tridecanoyl-ACP + Nicotinamide adenine dinucleotide phosphate  (cytosol)
   Genes: CGSSP9BS68_RS20320

3. 12-methyl-tridecanoyl-ACPmalonyl-[acyl-carrier-protein] C-acyltransferase (decarboxylating), EC 2.3.1.41
   12-methyl-tridecanoyl-ACP + proton + Malonyl-[acyl-carrier protein] -> 14-methyl-3-oxo-pentadecanoyl-ACP + acyl carrier protein + Carbon dioxide  (cytosol)
   Genes: (CGSSP9BS68_RS24775 or CGSSP9BS68_RS20325) and CGSSP9BS68_RS20300

4. 14-methyl-3-oxo-pentadecanoyl-ACPNADP+ oxidoreductase, EC 1.1.1.100
   14-methyl-3-oxo-pentadecanoyl-ACP + proton + Nicotinamide adenine dinucleotide phosphate - reduced <-> 14-methyl-3-hydroxy-pentadecanoyl-ACP + Nicotinamide adenine dinucleotide phosphate  (cytosol)
   Genes: CGSSP9BS68_RS20320

5. 2-methylpropionyl-ACPmalonyl-[acyl-carrier-protein] C-acyltransferase (decarboxylating), EC 2.3.1.41
   2-methylpropionyl-ACP,isobutyryl-ACP + proton + Malonyl-[acyl-carrier protein] -> 4-methyl-3-oxo-pentanoyl-ACP + acyl carrier protein + Carbon dioxide  (cytosol)
   Genes: (CGSSP9BS68_RS20325 or CGSSP9BS68_RS24775) and CGSSP9BS68_RS20300

6. 4-methyl-3-oxo-pentanoyl-ACPNADP+ oxidoreductase, EC 1.1.1.100
   4-methyl-3-oxo-pentanoyl-ACP + proton + Nicotinamide adenine dinucleotide phosphate - reduced <-> 4-methyl-3-hydroxy-pentanoyl-ACP + Nicotinamide adenine dinucleotide phosphate  (cytosol)
   Genes: CGSSP9BS68_RS20320

7. 3-methylbutanoyl-ACPmalonyl-[acyl-carrier-protein] C-acyltransferase (decarboxylating), EC 2.3.1.41
   3-methylbutanoyl-ACP,isovaleryl-ACP + proton + Malonyl-[acyl-carrier protein] -> 5-methyl-3-oxo-hexanoyl-ACP + acyl carrier protein + Carbon dioxide  (cytosol)
   Genes: (CGSSP9BS68_RS20325 or CGSSP9BS68_RS24775) and CGSSP9BS68_RS20300

8. 5-methyl-3-oxo-hexanoyl-ACPNADP+ oxidoreductase, EC 1.1.1.100
   5-methyl-3-oxo-hexanoyl-ACP + proton + Nicotinamide adenine dinucleotide phosphate - reduced <-> 5-methyl-3-hydroxy-hexanoyl-ACP + Nicotinamide adenine dinucleotide phosphate  (cytosol)
   Genes: CGSSP9BS68_RS20320

9. 5-methyl-3-hydroxy-hexanoyl-ACP hydro-lyase, EC 4.2.1.59
   5-methyl-3-hydroxy-hexanoyl-ACP -> 5-methyl-trans-hex-2-enoyl-ACP + Water  (cytosol)

10. 5mthex2eACP[c][e]:nad[c]P+ oxidoreductase (A-specific), EC 1.3.1.10
   5-methyl-trans-hex-2-enoyl-ACP + proton + Nicotinamide adenine dinucleotide phosphate - reduced -> 5-methyl-hexanoyl-ACP + Nicotinamide adenine dinucleotide phosphate  (cytosol)

11. 5-methyl-hexanoyl-ACPmalonyl-[acyl-carrier-protein] C-acyltransferase (decarboxylating), EC 2.3.1.41
   5-methyl-hexanoyl-ACP + proton + Malonyl-[acyl-carrier protein] -> 7-methyl-3-oxo-octanoyl-ACP + acyl carrier protein + Carbon dioxide  (cytosol)
   Genes: CGSSP9BS68_RS20300 and (CGSSP9BS68_RS20325 or CGSSP9BS68_RS24775)

12. 7-methyl-3-oxo-octanoyl-ACPNADP+ oxidoreductase, EC 1.1.1.100
   7-methyl-3-oxo-octanoyl-ACP + proton + Nicotinamide adenine dinucleotide phosphate - reduced <-> 7-methyl-3-hydroxy-octanoyl-ACP + Nicotinamide adenine dinucleotide phosphate  (cytosol)
   Genes: CGSSP9BS68_RS20320

13. 7-methyl-3-hydroxy-octanoyl-ACP hydro-lyase, EC 4.2.1.59
   7-methyl-3-hydroxy-octanoyl-ACP -> 7-methyl-trans-oct-2-enoyl-ACP + Water  (cytosol)

14. 7mtoct2eACP[c][e]:nad[c]P+ oxidoreductase (A-specific), EC 1.3.1.10
   7-methyl-trans-oct-2-enoyl-ACP + proton + Nicotinamide adenine dinucleotide phosphate - reduced -> 7-methyl-octanoyl-ACP + Nicotinamide adenine dinucleotide phosphate  (cytosol)

15. 7-methyl-octanoyl-ACPmalonyl-[acyl-carrier-protein] C-acyltransferase (decarboxylating), EC 2.3.1.41
   7-methyl-octanoyl-ACP + proton + Malonyl-[acyl-carrier protein] -> 9-methyl-3-oxo-decanoyl-ACP + acyl carrier protein + Carbon dioxide  (cytosol)
   Genes: CGSSP9BS68_RS20300 and (CGSSP9BS68_RS20325 or CGSSP9BS68_RS24775)

16. 9-methyl-3-oxo-decanoyl-ACPNADP+ oxidoreductase, EC 1.1.1.100
   9-methyl-3-oxo-decanoyl-ACP + proton + Nicotinamide adenine dinucleotide phosphate - reduced <-> 9-methyl-3-hydroxy-decanoyl-ACP + Nicotinamide adenine dinucleotide phosphate  (cytosol)
   Genes: CGSSP9BS68_RS20320

17. 9-methyl-3-hydroxy-decanoyl-ACP hydro-lyase, EC 4.2.1.59
   9-methyl-3-hydroxy-decanoyl-ACP -> 9-methyl-trans-dec-2-enoyl-ACP + Water  (cytosol)

18. 9-methyl-trans-dec-2-enoyl-ACPNAD+ oxidoreductase (A-specific), EC 1.3.1.9
   9-methyl-trans-dec-2-enoyl-ACP + proton + Nicotinamide adenine dinucleotide - reduced -> 9-methyl-decanoyl-ACP + Nicotinamide adenine dinucleotide  (cytosol)

19. 9-methyl-decanoyl-ACPmalonyl-[acyl-carrier-protein] C-acyltransferase (decarboxylating), EC 2.3.1.41
   9-methyl-decanoyl-ACP + proton + Malonyl-[acyl-carrier protein] -> 11-methyl-3-oxo-dodecanoyl-ACP + acyl carrier protein + Carbon dioxide  (cytosol)
   Genes: CGSSP9BS68_RS20300 and (CGSSP9BS68_RS24775 or CGSSP9BS68_RS20325)

20. 11-methyl-3-oxo-dodecanoyl-ACPNADP+ oxidoreductase, EC 1.1.1.100
   11-methyl-3-oxo-dodecanoyl-ACP + proton + Nicotinamide adenine dinucleotide phosphate - reduced <-> 11-methyl-3-hydroxy-dodecanoyl-ACP + Nicotinamide adenine dinucleotide phosphate  (cytosol)
   Genes: CGSSP9BS68_RS20320

21. 11-methyl-3-hydroxy-dodecanoyl-ACP hydro-lyase, EC 4.2.1.59
   11-methyl-3-hydroxy-dodecanoyl-ACP -> 11-methyl-trans-dodec-2-enoyl-ACP + Water  (cytosol)

22. 11-methyl-trans-dodec-2-enoyl-ACPNAD+ oxidoreductase (A-specific), EC 1.3.1.9
   11-methyl-trans-dodec-2-enoyl-ACP + proton + Nicotinamide adenine dinucleotide - reduced -> 11-methyl-dodecanoyl-ACP + Nicotinamide adenine dinucleotide  (cytosol)

23. 11-methyl-dodecanoyl-ACPmalonyl-[acyl-carrier-protein] C-acyltransferase (decarboxylating), EC 2.3.1.41
   11-methyl-dodecanoyl-ACP + proton + Malonyl-[acyl-carrier protein] -> 13-methyl-3-oxo-tetra-decanoyl-ACP + acyl carrier protein + Carbon dioxide  (cytosol)
   Genes: CGSSP9BS68_RS20300 and (CGSSP9BS68_RS20325 or CGSSP9BS68_RS24775)

24. 13-methyl-3-oxo-tetra-decanoyl-ACPNADP+ oxidoreductase, EC 1.1.1.100
   13-methyl-3-oxo-tetra-decanoyl-ACP + proton + Nicotinamide adenine dinucleotide phosphate - reduced <-> 13-methyl-3-hydroxy-tetra-decanoyl-ACP + Nicotinamide adenine dinucleotide phosphate  (cytosol)
   Genes: CGSSP9BS68_RS20320

25. 13-methyl-3-hydroxy-tetra-decanoyl-ACP hydro-lyase, EC 4.2.1.59
   13-methyl-3-hydroxy-tetra-decanoyl-ACP -> 13-methyl-trans-tetra-dec-2-enoyl-ACP + Water  (cytosol)

26. 13-methyl-trans-tetra-dec-2-enoyl-ACPNAD+ oxidoreductase (A-specific), EC 1.3.1.9
   13-methyl-trans-tetra-dec-2-enoyl-ACP + proton + Nicotinamide adenine dinucleotide - reduced -> 13-methyl-tetra-decanoyl-ACP + Nicotinamide adenine dinucleotide  (cytosol)

27. 13-methyl-tetra-decanoyl-ACPmalonyl-[acyl-carrier-protein] C-acyltransferase (decarboxylating), EC 2.3.1.41
   13-methyl-tetra-decanoyl-ACP + proton + Malonyl-[acyl-carrier protein] -> 15-methyl-3-oxo-hexa-decanoyl-ACP + acyl carrier protein + Carbon dioxide  (cytosol)
   Genes: CGSSP9BS68_RS20300 and (CGSSP9BS68_RS20325 or CGSSP9BS68_RS24775)

28. 15-methyl-3-oxo-hexa-decanoyl-ACPNADP+ oxidoreductase, EC 1.1.1.100
   15-methyl-3-oxo-hexa-decanoyl-ACP + proton + Nicotinamide adenine dinucleotide phosphate - reduced <-> 15-methyl-3-hydroxy-hexa-decanoyl-ACP + Nicotinamide adenine dinucleotide phosphate  (cytosol)
   Genes: CGSSP9BS68_RS20320

29. 15-methyl-3-hydroxy-hexa-decanoyl-ACP hydro-lyase, EC 4.2.1.59
   15-methyl-3-hydroxy-hexa-decanoyl-ACP -> 15-methyl-trans-hexa-dec-2-enoyl-ACP + Water  (cytosol)

30. 15mtpalm2eACP[c][e]:nad[c]P+ oxidoreductase (A-specific), EC 1.3.1.10
   15-methyl-trans-hexa-dec-2-enoyl-ACP + proton + Nicotinamide adenine dinucleotide phosphate - reduced -> 15-methyl-hexa-decanoyl-ACP + Nicotinamide adenine dinucleotide phosphate  (cytosol)

31. 4-methyl-3-oxo-hexanoyl-ACPmalonyl-[acyl-carrier-protein] C-acyltransferase (decarboxylating), EC 2.3.1.41
   2-methylbutanoyl-ACP,2-methylbutyryl-ACP + proton + Malonyl-[acyl-carrier protein] -> 4-methyl-3-oxo-hexanoyl-ACP + acyl carrier protein + Carbon dioxide  (cytosol)
   Genes: (CGSSP9BS68_RS20325 or CGSSP9BS68_RS24775) and CGSSP9BS68_RS20300

32. 4-methyl-3-oxo-hexanoyl-ACPNADP+ oxidoreductase, EC 1.1.1.100
   4-methyl-3-oxo-hexanoyl-ACP + proton + Nicotinamide adenine dinucleotide phosphate - reduced <-> 4-methyl-3-hydroxy-hexanoyl-ACP + Nicotinamide adenine dinucleotide phosphate  (cytosol)
   Genes: CGSSP9BS68_RS20320

33. 4-methyl-3-hydroxy-hexanoyl-ACP hydro-lyase, EC 4.2.1.59
   4-methyl-3-hydroxy-hexanoyl-ACP -> 4-methyl-trans-hex-2-enoyl-ACP + Water  (cytosol)

34. 4mthex2eACP[c][e]:nad[c]P+ oxidoreductase (A-specific), EC 1.3.1.10
   4-methyl-trans-hex-2-enoyl-ACP + proton + Nicotinamide adenine dinucleotide phosphate - reduced -> 4-methyl-hexanoyl-ACP + Nicotinamide adenine dinucleotide phosphate  (cytosol)

35. 4-methyl-hexanoyl-ACPmalonyl-[acyl-carrier-protein] C-acyltransferase (decarboxylating), EC 2.3.1.41
   4-methyl-hexanoyl-ACP + proton + Malonyl-[acyl-carrier protein] -> 6-methyl-3-oxo-octanoyl-ACP + acyl carrier protein + Carbon dioxide  (cytosol)
   Genes: (CGSSP9BS68_RS24775 or CGSSP9BS68_RS20325) and CGSSP9BS68_RS20300

36. 6-methyl-3-oxo-octanoyl-ACPNADP+ oxidoreductase, EC 1.1.1.100
   6-methyl-3-oxo-octanoyl-ACP + proton + Nicotinamide adenine dinucleotide phosphate - reduced <-> 6-methyl-3-hydroxy-octanoyl-ACP + Nicotinamide adenine dinucleotide phosphate  (cytosol)
   Genes: CGSSP9BS68_RS20320

37. 6-methyl-3-hydroxy-octanoyl-ACP hydro-lyase, EC 4.2.1.59
   6-methyl-3-hydroxy-octanoyl-ACP -> 6-methyl-trans-oct-2-enoyl-ACP + Water  (cytosol)

38. 6-methyl-trans-oct-2-enoyl-ACPNAD+ oxidoreductase (A-specific), EC 1.3.1.9
   6-methyl-trans-oct-2-enoyl-ACP + proton + Nicotinamide adenine dinucleotide - reduced -> 6-methyl-octanoyl-ACP + Nicotinamide adenine dinucleotide  (cytosol)

39. 6-methyl-octanoyl-ACPmalonyl-[acyl-carrier-protein] C-acyltransferase (decarboxylating), EC 2.3.1.41
   6-methyl-octanoyl-ACP + proton + Malonyl-[acyl-carrier protein] -> 8-methyl-3-oxo-decanoyl-ACP + acyl carrier protein + Carbon dioxide  (cytosol)
   Genes: CGSSP9BS68_RS20300 and (CGSSP9BS68_RS20325 or CGSSP9BS68_RS24775)

40. 8-methyl-3-oxo-decanoyl-ACPNADP+ oxidoreductase, EC 1.1.1.100
   8-methyl-3-oxo-decanoyl-ACP + proton + Nicotinamide adenine dinucleotide phosphate - reduced <-> 8-methyl-3-hydroxy-decanoyl-ACP + Nicotinamide adenine dinucleotide phosphate  (cytosol)
   Genes: CGSSP9BS68_RS20320

41. 8-methyl-3-hydroxy-decanoyl-ACP hydro-lyase, EC 4.2.1.59
   8-methyl-3-hydroxy-decanoyl-ACP -> 8-methyl-trans-dec-2-enoyl-ACP + Water  (cytosol)

42. 8-methyl-trans-dec-2-enoyl-ACPNAD+ oxidoreductase (A-specific), EC 1.3.1.9
   8-methyl-trans-dec-2-enoyl-ACP + proton + Nicotinamide adenine dinucleotide - reduced -> 8-methyl-decanoyl-ACP + Nicotinamide adenine dinucleotide  (cytosol)

43. 8-methyl-decanoyl-ACPmalonyl-[acyl-carrier-protein] C-acyltransferase (decarboxylating), EC 2.3.1.41
   8-methyl-decanoyl-ACP + proton + Malonyl-[acyl-carrier protein] -> 10-methyl-3-oxo-dodecanoyl-ACP + acyl carrier protein + Carbon dioxide  (cytosol)
   Genes: CGSSP9BS68_RS20300 and (CGSSP9BS68_RS20325 or CGSSP9BS68_RS24775)

44. 10-methyl-3-oxo-dodecanoyl-ACPNADP+ oxidoreductase, EC 1.1.1.100
   10-methyl-3-oxo-dodecanoyl-ACP + proton + Nicotinamide adenine dinucleotide phosphate - reduced <-> 10-methyl-3-hydroxy-dodecanoyl-ACP + Nicotinamide adenine dinucleotide phosphate  (cytosol)
   Genes: CGSSP9BS68_RS20320

45. 10-methyl-3-hydroxy-dodecanoyl-ACP hydro-lyase, EC 4.2.1.59
   10-methyl-3-hydroxy-dodecanoyl-ACP -> 10-methyl-trans-dodec-2-enoyl-ACP + Water  (cytosol)

46. 10mtddec2eACP[c][e]:nad[c]P+ oxidoreductase (A-specific), EC 1.3.1.10
   10-methyl-trans-dodec-2-enoyl-ACP + proton + Nicotinamide adenine dinucleotide phosphate - reduced -> 10-methyl-dodecanoyl-ACP + Nicotinamide adenine dinucleotide phosphate  (cytosol)

47. 10-methyl-dodecanoyl-ACPmalonyl-[acyl-carrier-protein] C-acyltransferase (decarboxylating), EC 2.3.1.41
   10-methyl-dodecanoyl-ACP + proton + Malonyl-[acyl-carrier protein] -> 12-methyl-3-oxo-tetra-decanoyl-ACP + acyl carrier protein + Carbon dioxide  (cytosol)
   Genes: (CGSSP9BS68_RS20325 or CGSSP9BS68_RS24775) and CGSSP9BS68_RS20300

48. 12-methyl-3-oxo-tetra-decanoyl-ACPNADP+ oxidoreductase, EC 1.1.1.100
   12-methyl-3-oxo-tetra-decanoyl-ACP + proton + Nicotinamide adenine dinucleotide phosphate - reduced <-> 12-methyl-3-hydroxy-tetra-decanoyl-ACP + Nicotinamide adenine dinucleotide phosphate  (cytosol)
   Genes: CGSSP9BS68_RS20320

49. 12-methyl-3-hydroxy-tetra-decanoyl-ACP hydro-lyase, EC 4.2.1.59
   12-methyl-3-hydroxy-tetra-decanoyl-ACP -> 12-methyl-trans-tetra-dec-2-enoyl-ACP + Water  (cytosol)

50. 12-methyl-trans-tetra-dec-2-enoyl-ACPNAD+ oxidoreductase (A-specific), EC 1.3.1.9
   12-methyl-trans-tetra-dec-2-enoyl-ACP + proton + Nicotinamide adenine dinucleotide - reduced -> 12-methyl-tetra-decanoyl-ACP + Nicotinamide adenine dinucleotide  (cytosol)

51. 12-methyl-tetra-decanoyl-ACPmalonyl-[acyl-carrier-protein] C-acyltransferase (decarboxylating), EC 2.3.1.41
   12-methyl-tetra-decanoyl-ACP + proton + Malonyl-[acyl-carrier protein] -> 14-methyl-3-oxo-hexa-decanoyl-ACP + acyl carrier protein + Carbon dioxide  (cytosol)
   Genes: CGSSP9BS68_RS20300 and (CGSSP9BS68_RS20325 or CGSSP9BS68_RS24775)

52. 14-methyl-3-oxo-hexa-decanoyl-ACPNADP+ oxidoreductase, EC 1.1.1.100
   14-methyl-3-oxo-hexa-decanoyl-ACP + proton + Nicotinamide adenine dinucleotide phosphate - reduced <-> 14-methyl-3-hydroxy-hexa-decanoyl-ACP + Nicotinamide adenine dinucleotide phosphate  (cytosol)
   Genes: CGSSP9BS68_RS20320

53. 14-methyl-3-hydroxy-hexa-decanoyl-ACP hydro-lyase, EC 4.2.1.59
   14-methyl-3-hydroxy-hexa-decanoyl-ACP -> 14-methyl-trans-hexa-dec-2-enoyl-ACP + Water  (cytosol)

54. 14mtpalm2eACP[c][e]:nad[c]P+ oxidoreductase (A-specific), EC 1.3.1.10
   14-methyl-trans-hexa-dec-2-enoyl-ACP + proton + Nicotinamide adenine dinucleotide phosphate - reduced -> 14-methyl-hexa-decanoyl-ACP + Nicotinamide adenine dinucleotide phosphate  (cytosol)

55. 4-methyl-pentanoyl-ACPmalonyl-[acyl-carrier-protein] C-acyltransferase (decarboxylating), EC 2.3.1.41
   4-methyl-pentanoyl-ACP + proton + Malonyl-[acyl-carrier protein] -> 6-methyl-3-oxo-heptanoyl-ACP + acyl carrier protein + Carbon dioxide  (cytosol)
   Genes: (CGSSP9BS68_RS20325 or CGSSP9BS68_RS24775) and CGSSP9BS68_RS20300

56. 6-methyl-3-oxo-heptanoyl-ACPNADP+ oxidoreductase, EC 1.1.1.100
   6-methyl-3-oxo-heptanoyl-ACP + proton + Nicotinamide adenine dinucleotide phosphate - reduced <-> 6-methyl-3-hydroxy-heptanoyl-ACP + Nicotinamide adenine dinucleotide phosphate  (cytosol)
   Genes: CGSSP9BS68_RS20320

57. 6-methyl-heptanoyl-ACPmalonyl-[acyl-carrier-protein] C-acyltransferase (decarboxylating), EC 2.3.1.41
   6-methyl-heptanoyl-ACP + proton + Malonyl-[acyl-carrier protein] -> 8-methyl-3-oxo-nonanoyl-ACP + acyl carrier protein + Carbon dioxide  (cytosol)
   Genes: CGSSP9BS68_RS20300 and (CGSSP9BS68_RS24775 or CGSSP9BS68_RS20325)

58. 8-methyl-3-oxo-nonanoyl-ACPNADP+ oxidoreductase, EC 1.1.1.100
   8-methyl-3-oxo-nonanoyl-ACP + proton + Nicotinamide adenine dinucleotide phosphate - reduced <-> 8-methyl-3-hydroxy-nonanoyl-ACP + Nicotinamide adenine dinucleotide phosphate  (cytosol)
   Genes: CGSSP9BS68_RS20320

59. 8-methyl-nonanoyl-ACPmalonyl-[acyl-carrier-protein] C-acyltransferase (decarboxylating), EC 2.3.1.41
   8-methyl-nonanoyl-ACP + proton + Malonyl-[acyl-carrier protein] -> 10-methyl-3-oxo-undecanoyl-ACP + acyl carrier protein + Carbon dioxide  (cytosol)
   Genes: CGSSP9BS68_RS20300 and (CGSSP9BS68_RS20325 or CGSSP9BS68_RS24775)

60. 10-methyl-3-oxo-undecanoyl-ACPNADP+ oxidoreductase, EC 1.1.1.100
   10-methyl-3-oxo-undecanoyl-ACP + proton + Nicotinamide adenine dinucleotide phosphate - reduced <-> 10-methyl-3-hydroxy-undecanoyl-ACP + Nicotinamide adenine dinucleotide phosphate  (cytosol)
   Genes: CGSSP9BS68_RS20320

61. Fatty-Acid- Coenzyme A Ligase (Tetradecanoate), EC 6.2.1.3
   ATP + Coenzyme A + tetradecanoate (n-C14:0) -> AMP + Diphosphate + Tetradecanoyl-CoA (n-C14:0CoA)  (cytosol)
   Genes: CGSSP9BS68_RS22680

62. C160 Fatty Acid Activation, EC 6.2.1.3
   ATP + Coenzyme A + Hexadecanoate (n-C16:0) -> AMP + Palmitoyl-CoA (n-C16:0CoA) + Diphosphate  (cytosol)
   Genes: CGSSP9BS68_RS22680

63. Fatty-Acid- Coenzyme A Ligase (Hexadecenoate)
   ATP + Coenzyme A + Hexadecenoate (n-C16:1) <-> AMP + Hexadecenoyl-CoA (n-C16:1CoA) + Diphosphate  (cytosol)
   Genes: CGSSP9BS68_RS22680

64. C180 Fatty Acid Activation, EC 6.2.1.3
   ATP + Coenzyme A + octadecanoate (n-C18:0) -> AMP + Diphosphate + Stearoyl-CoA (n-C18:0CoA)  (cytosol)
   Genes: CGSSP9BS68_RS22680

65. C181 Fatty Acid Activation, EC 6.2.1.3
   ATP + Coenzyme A + octadecenoate (n-C18:1) -> AMP + Octadecenoyl-CoA (n-C18:1CoA) + Diphosphate  (cytosol)
   Genes: CGSSP9BS68_RS22680

66. fatty-acid--CoA ligase (ANTEISO15), EC 6.2.1.3
   ATP + Coenzyme A + Fatty acid (Anteiso-C15:0) <-> fa4coa,Anteiso-C15:0 CoA Anteisopentadecanoyl-CoA + AMP + Diphosphate  (cytosol)
   Genes: CGSSP9BS68_RS22680

67. fatty-acid--CoA ligase (ANTEISO17), EC 6.2.1.3
   ATP + Coenzyme A + Fatty acid (Anteiso-C17:0) <-> fa12coa,Anteiso-C17:0 CoA Anteisoheptadecanoyl-CoA + AMP + Diphosphate  (cytosol)
   Genes: CGSSP9BS68_RS22680

68. fatty-acid--CoA ligase (ISO14), EC 6.2.1.3
   ATP + Coenzyme A + Fatty acid (Iso-C14:0) <-> AMP + fa1coa,Iso-C14:0 CoA Isotetradecanoyl-CoA + Diphosphate  (cytosol)
   Genes: CGSSP9BS68_RS22680

69. fatty-acid--CoA ligase (ISO15), EC 6.2.1.3
   ATP + Coenzyme A + Fatty acid (Iso-C15:0) <-> AMP + fa3coa,Iso-C15:0 CoA Isopentadecanoyl-CoA + Diphosphate  (cytosol)
   Genes: CGSSP9BS68_RS22680

70. fatty-acid--CoA ligase (ISO16), EC 6.2.1.3
   ATP + Coenzyme A + Fatty acid (iso-C16:0) <-> AMP + fa6coa,Iso-C16:0 CoA Isohexadecanoyl-CoA + Diphosphate  (cytosol)
   Genes: CGSSP9BS68_RS22680

71. fatty-acid--CoA ligase (ISO17), EC 6.2.1.3
   ATP + Coenzyme A + Fatty acid (Iso-C17:0) <-> AMP + fa11coa, Iso-C17:0 CoA Isoheptadecanoyl-CoA + Diphosphate  (cytosol)
   Genes: CGSSP9BS68_RS22680

72. beta-ketoacyl-ACP synthase, EC 2.3.1.41
   Acetyl-ACP + proton + Malonyl-[acyl-carrier protein] -> acyl carrier protein + Acetoacetyl-ACP + Carbon dioxide  (cytosol)
   Genes: CGSSP9BS68_RS20300 and (CGSSP9BS68_RS24775 or CGSSP9BS68_RS20325)

73. 3-oxoacyl-[acyl-carrier-protein] reductase (n-C4:0), EC 1.1.1.100
   Acetoacetyl-ACP + proton + Nicotinamide adenine dinucleotide phosphate - reduced <-> (3R)-3-Hydroxyacyl-[acyl-carrier protein] + Nicotinamide adenine dinucleotide phosphate  (cytosol)
   Genes: CGSSP9BS68_RS20320

74. 3-hydroxyacyl-[acyl-carrier-protein] dehydratase (n-C4:0), EC 4.2.1.59
   (3R)-3-Hydroxyacyl-[acyl-carrier protein] -> But-2-enoyl-[acyl-carrier protein] + Water  (cytosol)

75. enoyl-[acyl-carrier-protein] reductase (NADH) (n-C4:0), EC 1.3.1.9
   But-2-enoyl-[acyl-carrier protein] + proton + Nicotinamide adenine dinucleotide - reduced -> Butyryl-ACP (n-C4:0ACP) + Nicotinamide adenine dinucleotide  (cytosol)

76. 3-oxoacyl-[acyl-carrier-protein] synthase (n-C6:0), EC 2.3.1.41
   Butyryl-ACP (n-C4:0ACP) + proton + Malonyl-[acyl-carrier protein] -> 3-Oxohexanoyl-[acyl-carrier protein] + acyl carrier protein + Carbon dioxide  (cytosol)
   Genes: (CGSSP9BS68_RS24775 or CGSSP9BS68_RS20325) and CGSSP9BS68_RS20300

77. 3-oxoacyl-[acyl-carrier-protein] reductase (n-C6:0), EC 1.1.1.100
   3-Oxohexanoyl-[acyl-carrier protein] + proton + Nicotinamide adenine dinucleotide phosphate - reduced <-> (R)-3-Hydroxyhexanoyl-[acyl-carrier protein] + Nicotinamide adenine dinucleotide phosphate  (cytosol)
   Genes: CGSSP9BS68_RS20320

78. 3-hydroxyacyl-[acyl-carrier-protein] dehydratase (n-C6:0), EC 4.2.1.59
   (R)-3-Hydroxyhexanoyl-[acyl-carrier protein] -> Water + trans-Hex-2-enoyl-[acyl-carrier protein]  (cytosol)

79. enoyl-[acyl-carrier-protein] reductase (NADH) (n-C6:0), EC 1.3.1.9
   proton + Nicotinamide adenine dinucleotide - reduced + trans-Hex-2-enoyl-[acyl-carrier protein] -> Hexanoyl-ACP (n-C6:0ACP) + Nicotinamide adenine dinucleotide  (cytosol)

80. 3-oxoacyl-[acyl-carrier-protein] synthase (n-C8:0), EC 2.3.1.41
   proton + Hexanoyl-ACP (n-C6:0ACP) + Malonyl-[acyl-carrier protein] -> 3-Oxooctanoyl-[acyl-carrier protein] + acyl carrier protein + Carbon dioxide  (cytosol)
   Genes: CGSSP9BS68_RS20300 and (CGSSP9BS68_RS24775 or CGSSP9BS68_RS20325)

81. 3-oxoacyl-[acyl-carrier-protein] reductase (n-C8:0), EC 1.1.1.100
   3-Oxooctanoyl-[acyl-carrier protein] + proton + Nicotinamide adenine dinucleotide phosphate - reduced <-> (R)-3-Hydroxyoctanoyl-[acyl-carrier protein] + Nicotinamide adenine dinucleotide phosphate  (cytosol)
   Genes: CGSSP9BS68_RS20320

82. 3-hydroxyacyl-[acyl-carrier-protein] dehydratase (n-C8:0), EC 4.2.1.59
   (R)-3-Hydroxyoctanoyl-[acyl-carrier protein] -> Water + trans-Oct-2-enoyl-[acyl-carrier protein]  (cytosol)

83. enoyl-[acyl-carrier-protein] reductase (NADH) (n-C8:0), EC 1.3.1.9
   proton + Nicotinamide adenine dinucleotide - reduced + trans-Oct-2-enoyl-[acyl-carrier protein] -> Nicotinamide adenine dinucleotide + Octanoyl-ACP (n-C8:0ACP)  (cytosol)

84. 3-oxoacyl-[acyl-carrier-protein] synthase (n-C10:0), EC 2.3.1.41
   proton + Malonyl-[acyl-carrier protein] + Octanoyl-ACP (n-C8:0ACP) -> 3-Oxodecanoyl-[acyl-carrier protein] + acyl carrier protein + Carbon dioxide  (cytosol)
   Genes: CGSSP9BS68_RS20300 and (CGSSP9BS68_RS24775 or CGSSP9BS68_RS20325)

85. 3-oxoacyl-[acyl-carrier-protein] reductase (n-C10:0), EC 1.1.1.100
   3-Oxodecanoyl-[acyl-carrier protein] + proton + Nicotinamide adenine dinucleotide phosphate - reduced <-> (R)-3-Hydroxydecanoyl-[acyl-carrier protein] + Nicotinamide adenine dinucleotide phosphate  (cytosol)
   Genes: CGSSP9BS68_RS20320

86. 3-hydroxyacyl-[acyl-carrier-protein] dehydratase (n-C10:0), EC 4.2.1.59
   (R)-3-Hydroxydecanoyl-[acyl-carrier protein] -> Water + trans-Dec-2-enoyl-[acyl-carrier protein]  (cytosol)

87. enoyl-[acyl-carrier-protein] reductase (NADH) (n-C10:0), EC 1.3.1.9
   proton + Nicotinamide adenine dinucleotide - reduced + trans-Dec-2-enoyl-[acyl-carrier protein] -> Decanoyl-ACP (n-C10:0ACP) + Nicotinamide adenine dinucleotide  (cytosol)

88. 3-oxoacyl-[acyl-carrier-protein] synthase (n-C12:0), EC 2.3.1.41
   Decanoyl-ACP (n-C10:0ACP) + proton + Malonyl-[acyl-carrier protein] -> 3-Oxododecanoyl-[acyl-carrier protein] + acyl carrier protein + Carbon dioxide  (cytosol)
   Genes: (CGSSP9BS68_RS24775 or CGSSP9BS68_RS20325) and CGSSP9BS68_RS20300

89. 3-oxoacyl-[acyl-carrier-protein] reductase (n-C12:0), EC 1.1.1.100
   3-Oxododecanoyl-[acyl-carrier protein] + proton + Nicotinamide adenine dinucleotide phosphate - reduced <-> (R)-3-Hydroxydodecanoyl-[acyl-carrier protein] + Nicotinamide adenine dinucleotide phosphate  (cytosol)
   Genes: CGSSP9BS68_RS20320

90. 3-hydroxyacyl-[acyl-carrier-protein] dehydratase (n-C12:0), EC 4.2.1.59
   (R)-3-Hydroxydodecanoyl-[acyl-carrier protein] -> Water + trans-Dodec-2-enoyl-[acyl-carrier protein]  (cytosol)

91. enoyl-[acyl-carrier-protein] reductase (NADH) (n-C12:0), EC 1.3.1.9
   proton + Nicotinamide adenine dinucleotide - reduced + trans-Dodec-2-enoyl-[acyl-carrier protein] -> Dodecanoyl-ACP (n-C12:0ACP) + Nicotinamide adenine dinucleotide  (cytosol)

92. 3-oxoacyl-[acyl-carrier-protein] synthase (n-C14:0), EC 2.3.1.41
   Dodecanoyl-ACP (n-C12:0ACP) + proton + Malonyl-[acyl-carrier protein] -> 3-Oxotetradecanoyl-[acyl-carrier protein] + acyl carrier protein + Carbon dioxide  (cytosol)
   Genes: CGSSP9BS68_RS20300 and (CGSSP9BS68_RS20325 or CGSSP9BS68_RS24775)

93. 3-oxoacyl-[acyl-carrier-protein] reductase (n-C14:0), EC 1.1.1.100
   3-Oxotetradecanoyl-[acyl-carrier protein] + proton + Nicotinamide adenine dinucleotide phosphate - reduced <-> (R)-3-Hydroxytetradecanoyl-[acyl-carrier protein] + Nicotinamide adenine dinucleotide phosphate  (cytosol)
   Genes: CGSSP9BS68_RS20320

94. 3-hydroxyacyl-[acyl-carrier-protein] dehydratase (n-C14:0), EC 4.2.1.59
   (R)-3-Hydroxytetradecanoyl-[acyl-carrier protein] -> Water + trans-Tetradec-2-enoyl-[acyl-carrier protein]  (cytosol)

95. enoyl-[acyl-carrier-protein] reductase (NADH) (n-C14:0), EC 1.3.1.9
   proton + Nicotinamide adenine dinucleotide - reduced + trans-Tetradec-2-enoyl-[acyl-carrier protein] -> Myristoyl-ACP (n-C14:0ACP) + Nicotinamide adenine dinucleotide  (cytosol)

96. 3-oxoacyl-[acyl-carrier-protein] synthase (n-C16:0), EC 2.3.1.41
   proton + Malonyl-[acyl-carrier protein] + Myristoyl-ACP (n-C14:0ACP) -> 3-Oxohexadecanoyl-[acyl-carrier protein] + acyl carrier protein + Carbon dioxide  (cytosol)
   Genes: (CGSSP9BS68_RS24775 or CGSSP9BS68_RS20325) and CGSSP9BS68_RS20300

97. 3-oxoacyl-[acyl-carrier-protein] reductase (n-C16:0), EC 1.1.1.100
   3-Oxohexadecanoyl-[acyl-carrier protein] + proton + Nicotinamide adenine dinucleotide phosphate - reduced <-> R-3-hydroxypalmitoyl-[acyl-carrier protein] + Nicotinamide adenine dinucleotide phosphate  (cytosol)
   Genes: CGSSP9BS68_RS20320

98. 3-hydroxyacyl-[acyl-carrier-protein] dehydratase (n-C16:0), EC 4.2.1.59
   R-3-hydroxypalmitoyl-[acyl-carrier protein] -> Water + trans-Hexadec-2-enoyl-[acyl-carrier protein]  (cytosol)

99. enoyl-[acyl-carrier-protein] reductase (NADH) (n-C16:0), EC 1.3.1.9
   proton + Nicotinamide adenine dinucleotide - reduced + trans-Hexadec-2-enoyl-[acyl-carrier protein] -> Nicotinamide adenine dinucleotide + Palmitoyl-ACP (n-C16:0ACP)  (cytosol)

100. 3-oxoacyl-[acyl-carrier-protein] synthase (n-C18:0), EC 2.3.1.41
   proton + Malonyl-[acyl-carrier protein] + Palmitoyl-ACP (n-C16:0ACP) -> 3-Oxooctadecanoyl-[acyl-carrier protein] + acyl carrier protein + Carbon dioxide  (cytosol)
   Genes: CGSSP9BS68_RS20300 and (CGSSP9BS68_RS24775 or CGSSP9BS68_RS20325)

101. 3-oxoacyl-[acyl-carrier-protein] reductase (n-C18:0), EC 1.1.1.100
   3-Oxooctadecanoyl-[acyl-carrier protein] + proton + Nicotinamide adenine dinucleotide phosphate - reduced <-> (R)-3-Hydroxyoctadecanoyl-[acyl-carrier protein] + Nicotinamide adenine dinucleotide phosphate  (cytosol)
   Genes: CGSSP9BS68_RS20320

102. 3-hydroxyacyl-[acyl-carrier-protein] dehydratase (n-C18:0), EC 4.2.1.59
   (R)-3-Hydroxyoctadecanoyl-[acyl-carrier protein] -> Water + trans-octadec-2-enoyl-[acyl-carrier protein]  (cytosol)

103. enoyl-[acyl-carrier-protein] reductase (NADH) (n-C18:0), EC 1.3.1.9
   proton + Nicotinamide adenine dinucleotide - reduced + trans-octadec-2-enoyl-[acyl-carrier protein] -> Nicotinamide adenine dinucleotide + Octadecanoyl-ACP (n-C18:0ACP)  (cytosol)

Genes: CGSSP9BS68_RS20320, CGSSP9BS68_RS20300, CGSSP9BS68_RS24775, CGSSP9BS68_RS20325, CGSSP9BS68_RS22680